One subsystem of AGORA2 Enterococcus faecalis SF24413, a genome-scale metabolic model of Enterococcus faecalis SF24413, version 2.01: 3 reactions and 2 genes.

1. Phosphoglycolate Phosphatase, EC 3.1.3.18
   2-phosphonatoglycolate(3-) + H2O => glycolate + phosphate  (cytosol)
   Genes: UCC_RS15795
   MetaNetX MNXR4193

2. tartronate semialdehyde reductase irreversible
   2-Hydroxy-3-oxopropanoate + H+ + NADH => D-glycerate + NAD+  (cytosol)
   Genes: UCC_RS15605

3. tartronate semialdehyde reductase, NADP, EC 1.1.1.60
   2-Hydroxy-3-oxopropanoate + H+ + NADPH <=> D-glycerate + NADP+  (cytosol)
   Genes: UCC_RS15605
   MetaNetX MNXR6034

Genes: UCC_RS15795, UCC_RS15605

Subsystem: Glyoxylate and dicarboxylate metabolism